One subsystem of Pseudomonas aeruginosa UCBPP-PA14 (sidrho/Capstone-modeling), a genome-scale metabolic model of Pseudomonas aeruginosa UCBPP-PA14: 3 reactions and 5 genes.

1. UDPglucose 4-epimerase, EC 5.1.3.2
   UDP-glucose <=> UDP-galactose  (default)
   Genes: wbpM or orfM or PA14_11260
   Note: *JAB 12/07/14 - not sure about this annotation, may have too many genes in PAO1, but leaving them with their PA14 best hits for now (fewer hits in PA14, PA14_11260 is best match hit to galE), need to remove wbp genes possibly from PAO1 model

2. UDPglucose--hexose-1-phosphate uridylyltransferase, EC 2.7.7.12
   UDP-glucose + D-Galactose 1-phosphate <=> UDP-galactose + Glucose-1-phosphate  (default)
   Genes: galU

3. Phosphofructokinase, EC 2.7.1.11, 2.7.1.144, 2.7.1.145, 2.7.1.56
   ATP + D-Tagatose 6-phosphate <=> ADP + D-Tagatose 1,6-biphosphate  (default)
   Genes: fruK

Subsystem: Galactose metabolism